One subsystem of Path2Models BMID000000140889, a genome-scale metabolic model of Bacillus tusciae (strain DSM 2912 / NBRC 15312 / T2): 9 reactions and 5 genes.
The model assigns no subsystems; reactions are grouped by the KEGG pathway of their KEGG reaction, so a group may be only a fragment of its pathway. Arrows are two-way because the pipeline did not curate directions.

1. S-adenosylmethioninamine:spermidine 3-aminopropyltransferase, EC 2.5.1.16, 2.5.1.22
   H(+) + 5'-S-methyl-5'-thioadenosine + spermine(4+) <=> spermidine(3+) + S-adenosylmethioninaminium  (intracellular)
   Genes: Btus_0430 or Btus_3282

2. S-adenosylmethioninamine:putrescine 3-aminopropyltransferase, EC 2.5.1.16
   H(+) + spermidine(3+) + 5'-S-methyl-5'-thioadenosine <=> putrescine + S-adenosylmethioninaminium  (intracellular)
   Genes: Btus_0430 or Btus_3282

3. S-adenosylmethioninamine:cadaverine 3-aminopropyltransferase, EC 2.5.1.16
   H(+) + 5'-S-methyl-5'-thioadenosine + aminopropylcadaverine <=> S-adenosylmethioninaminium + cadaverine  (intracellular)
   Genes: Btus_0430 or Btus_3282

4. (5-Glutamyl)-peptide:amino-acid 5-glutamyltransferase, EC 2.3.2.2
   H2O + R-S-Glutathione <=> H(+) + R-S-Cysteinylglycine + L-glutamate  (intracellular)
   Genes: Btus_1627

5. R04951, EC 3.4.11.1, 3.4.11.2, 3.4.11.23, 3.4.13.-
   H2O + R-S-Cysteinylglycine <=> S-alkyl-L-cysteine + glycine  (intracellular)
   Genes: Btus_1800

6. L-cysteinylglycine dipeptidase, EC 3.4.11.1, 3.4.11.2, 3.4.11.23, 3.4.13.-, 3.4.13.18, 3.4.13.3
   H2O + L-cysteinylglycine <=> glycine + L-cysteine zwitterion  (intracellular)
   Genes: Btus_1800

7. glutathione gamma-glutamylaminopeptidase, EC 2.3.2.2, 3.4.11.4, 3.4.19.13
   H2O + glutathione <=> L-cysteinylglycine + L-glutamate  (intracellular)
   Genes: Btus_1627

8. glutathione:L-amino-acid 5-glutamyltransferase, EC 2.3.2.2
   H(+) + an L-amino acid + glutathione <=> 5-L-glutamyl amino acid + L-cysteinylglycine  (intracellular)
   Genes: Btus_1627

9. Isocitrate:NADP+ oxidoreductase (decarboxylating), EC 1.1.1.42
   CO(2) + 2-oxoglutarate + NADPH <=> NADP(+) + isocitrate(3-)  (intracellular)
   Genes: Btus_2429

Subsystem: Glutathione metabolism